A KEGG organism pathway
Organism: Paraburkholderia sp. DD10 (Prokaryotes > Bacteria > Betaproteobacteria > Paraburkholderia)
Projected from a reference pathway through KEGG orthologs, so not all of it need apply to this organism.
Only part of this genome's gene assignments is listed here.

## Reaction sequence 1 (genes listed for only part of it)
(1) L-Glutamate => N-Acetyl-L-glutamate. Acetyl-CoA + L-Glutamate <=> CoA + N-Acetyl-L-glutamate (R00259, EC 2.3.1.1). Catalysed by amino-acid N-acetyltransferase: argA (ACOCG7_18105).
(2) N-Acetyl-L-glutamate => N-Acetyl-L-glutamate 5-phosphate. ATP + N-Acetyl-L-glutamate <=> ADP + N-Acetyl-L-glutamate 5-phosphate (R02649, EC 2.7.2.8). Catalysed by acetylglutamate kinase: argB (ACOCG7_31350).
(3) N-Acetyl-L-glutamate 5-phosphate => N-Acetyl-L-glutamate 5-semialdehyde. N-Acetyl-L-glutamate 5-semialdehyde + Orthophosphate + NADP+ <=> N-Acetyl-L-glutamate 5-phosphate + NADPH + H+ (R03443, EC 1.2.1.38). Catalysed by N-acetyl-gamma-glutamyl-phosphate reductase: argC (ACOCG7_29535).
(4) N-Acetyl-L-glutamate 5-semialdehyde => N-Acetylornithine. Reaction R02283.
(5) N-Acetylornithine => L-Ornithine. Reaction R00669 or R02282.

## Reaction sequence 2 (genes listed for only part of it)
(1) Ammonia => L-Glutamine. Reaction R00253.
(2) L-Glutamine => Carbamoyl phosphate. 2 ATP + L-Glutamine + HCO3- + H2O <=> 2 ADP + Orthophosphate + L-Glutamate + Carbamoyl phosphate (R00575, EC 6.3.5.5). Catalysed by carbamoyl-phosphate synthase large subunit: carB (ACOCG7_25515); carbamoyl-phosphate synthase small subunit: carA (ACOCG7_25520).
(3) Carbamoyl phosphate => L-Citrulline. Carbamoyl phosphate + L-Ornithine <=> Orthophosphate + L-Citrulline (R01398, EC 2.1.3.3). Catalysed by ornithine carbamoyltransferase: argF (ACOCG7_20855), argF (ACOCG7_27160).
(4) L-Citrulline => N-(L-Arginino)succinate. Reaction R01954.
(5) N-(L-Arginino)succinate => L-Arginine. N-(L-Arginino)succinate <=> Fumarate + L-Arginine (R01086, EC 4.3.2.1). Catalysed by argininosuccinate lyase: argH (ACOCG7_16375).
(6) L-Arginine => CO2 + Ammonia. Reaction R13308.

## Further reactions
- L-Glutamine => Ammonia. L-Glutamine + H2O <=> L-Glutamate + Ammonia (R00256, EC 3.5.1.2, 6.3.5.5). Catalysed by glutaminase: ACOCG7_10865; carbamoyl-phosphate synthase large subunit: carB; carbamoyl-phosphate synthase small subunit: carA.
- Urea => Ammonia + HCO3-. Urea + 2 H2O <=> HCO3- + 2 Ammonia (R13420, EC 3.5.1.5). Catalysed by urease subunit alpha: ureC (ACOCG7_15795); urease subunit gamma: ureA (ACOCG7_15805).

The pathway described above: Arginine biosynthesis - Paraburkholderia sp. DD10
KEGG pathway padd00220
Class: Metabolism > Amino acid metabolism
